One subsystem of Path2Models BMID000000142462, a genome-scale metabolic model of Methanomethylovorans hollandica (strain DSM 15978 / NBRC 107637 / DMS1): 12 reactions and 8 genes.
The model assigns no subsystems; reactions are grouped by the KEGG pathway of their KEGG reaction, so a group may be only a fragment of its pathway. Arrows are two-way because the pipeline did not curate directions.

1. 5,10-Methylenetetrahydrofolate:dUMP C-methyltransferase, EC 2.1.1.45
   (6R)-5,10-methylenetetrahydrofolate + dUMP <-> dTMP + dihydrofolate(2-)  (intracellular)
   Genes: METHO_RS03220 [Metho_0661]

2. 5,10-Methylenetetrahydrofolate:glycine hydroxymethyltransferase, EC 2.1.2.1
   (6R)-5,10-methylenetetrahydrofolate + H2O + glycine <-> L-serine + (6S)-5,6,7,8-tetrahydrofolate  (intracellular)
   Genes: glyA [Metho_2321]

3. 10-Formyltetrahydrofolate:5'-phosphoribosylglycinamide formyltransferase, EC 2.1.2.2
   H(+) + N(2)-formyl-N(1)-(5-phospho-D-ribosyl)glycinamide(2-) + (6S)-5,6,7,8-tetrahydrofolate <-> 10-formyltetrahydrofolate(2-) + N(1)-(5-phospho-D-ribosyl)glycinamide(1-)  (intracellular)
   Genes: purN [Metho_2322] or purH [Metho_0143]

4. 10-Formyltetrahydrofolate:5'-phosphoribosyl-5-amino-4-imidazolecarboxamide formyltransferase, EC 2.1.2.3
   10-formyltetrahydrofolate(2-) + 5-amino-1-(5-phospho-D-ribosyl)imidazole-4-carboxamide(2-) <-> 5-formamido-1-(5-phospho-D-ribosyl)imidazole-4-carboxamide(2-) + (6S)-5,6,7,8-tetrahydrofolate  (intracellular)
   Genes: purH [Metho_0143] or METHO_RS00680 [Metho_0136] or METHO_RS02680 [Metho_0550] or purN [Metho_2322]

5. R04326, EC 2.1.2.2
   H2O + N(1)-(5-phospho-D-ribosyl)glycinamide(1-) + (6R)-5,10-methenyltetrahydrofolate <-> 2 H(+) + N(2)-formyl-N(1)-(5-phospho-D-ribosyl)glycinamide(2-) + (6S)-5,6,7,8-tetrahydrofolate  (intracellular)
   Genes: purN [Metho_2322]

6. 5-Methyltetrahydrofolate:L-homocysteine S-methyltransferase, EC 2.1.1.13, 2.1.1.14
   L-methionine zwitterion + (6S)-5,6,7,8-tetrahydrofolate <-> homocysteine zwitterion + 5-methyltetrahydrofolate(2-)  (intracellular)
   Genes: METHO_RS11645 [Metho_2427]

7. 5,10-Methylenetetrahydrofolate:D-alanine 2-hydroxymethyltransferase, EC 2.1.2.7
   D-alanine zwitterion + (6R)-5,10-methylenetetrahydrofolate + H2O <-> 2-methylserine zwitterion + (6S)-5,6,7,8-tetrahydrofolate  (intracellular)
   Genes: glyA [Metho_2321]

8. S-aminomethyldihydrolipoylprotein:(6S)-tetrahydrofolate aminomethyltransferase (ammonia-forming), EC 2.1.2.10
   NH4(+) + dihydrolipoylprotein + (6R)-5,10-methylenetetrahydrofolate <-> (6S)-5,6,7,8-tetrahydrofolate + S(8)-aminomethyldihydrolipoylprotein  (intracellular)
   Genes: glyA [Metho_2321]

9. Formate:tetrahydrofolate ligase (ADP-forming), EC 3.5.4.9, 6.3.4.3
   ATP + formate + (6S)-5,6,7,8-tetrahydrofolate <-> 10-formyltetrahydrofolate(2-) + ADP + phosphate  (intracellular)
   Genes: purH [Metho_0143] or purN [Metho_2322]

10. 5,10-Methenyltetrahydrofolate 5-hydrolase (decyclizing), EC 3.5.4.9, 6.3.4.3
   H2O + (6R)-5,10-methenyltetrahydrofolate <-> H(+) + 10-formyltetrahydrofolate(2-)  (intracellular)
   Genes: METHO_RS11140 [Metho_2320]

11. 5,10-methylenetetrahydrofolate:NADP+ oxidoreductase, EC 1.5.1.5
   (6R)-5,10-methylenetetrahydrofolate + NADP(+) <-> (6R)-5,10-methenyltetrahydrofolate + NADPH  (intracellular)
   Genes: METHO_RS11140 [Metho_2320]

12. 5,10-methylenetetrahydrofolate:NAD+ oxidoreductase, EC 1.5.1.15, 1.5.1.5
   (6R)-5,10-methylenetetrahydrofolate + NAD(+) <-> NADH(2-) + (6R)-5,10-methenyltetrahydrofolate  (intracellular)
   Genes: METHO_RS11140 [Metho_2320]

Genes: purN, purH, METHO_RS00680, METHO_RS02680, METHO_RS03220, glyA, METHO_RS11140, METHO_RS11645

Subsystem: One carbon pool by folate